Nucleotide excision repair - Rhodococcus sp. RDE2
KEGG pathway rhrd03420
Organism: Rhodococcus sp. RDE2 (Prokaryotes > Bacteria > Actinomycetota > Rhodococcus)
Genes are placed on KEGG's reference pathway by orthology. The organism may not use every step.
Only part of this genome's gene assignments is listed here.
Class: Genetic Information Processing > Replication and repair

Nucleotide excision repair (NER) is a mechanism to recognize and repair bulky DNA damage caused by compounds, environmental carcinogens, and exposure to UV-light. In humans hereditary defects in the NER pathway are linked to at least three diseases: xeroderma pigmentosum (XP), Cockayne syndrome (CS), and trichothiodystrophy (TTD). The repair of damaged DNA involves at least 30 polypeptides within two different sub-pathways of NER known as transcription-coupled repair (TCR-NER) and global genome repair (GGR-NER). TCR refers to the expedited repair of lesions located in the actively transcribed strand of genes by RNA polymerase II (RNAP II). In GGR-NER the first step of damage recognition involves XPC-hHR23B complex together with XPE complex (in prokaryotes, uvrAB complex). The following steps of GGR-NER and TCR-NER are similar.

## Genes
- ligA (RDE2_31940): DNA ligase (NAD+) [K01972; EC 6.5.1.2]
- RDE2_28160: DNA polymerase I [K02335; EC 2.7.7.7]
- uvrB (RDE2_27880): excinuclease ABC subunit B [K03702]
- RDE2_08940: DNA excision repair protein ERCC-3 [K10843; EC 5.6.2.4]
